Purine catabolism in Escherichia coli MP021566 1
Subsystem of AGORA2 Escherichia coli MP021566 1, a genome-scale metabolic model of Escherichia coli MP021566 1, version 2.01. It holds 15 reactions and 23 genes.

1. 5aizc decarboxylase (5AIZCDC), EC 4.1.1.21
   5-amino-1-(5-phospho-D-ribosyl)imidazole-4-carboxylate + H+ → 5-amino-1-(5-phospho-D-ribosyl)imidazole + CO2  (cytosol)
   Genes: (ECMP0215661_RS18195 and ECMP0215661_RS18190) or ECMP0215661_RS18195 or ECMP0215661_RS18190

2. 5-Hydroxyisourate amidohydrolase (5HISAH)
   5-Hydroxyisourate + H2O ⇌ 5-Hydroxy-2-oxo-4-ureido-2,5-dihydro-1H-imidazole-5-carboxylate + H+  (cytosol)
   Genes: WP_000126534.1 or ECMP0215661_RS15430

3. Adenosine Deaminase (ADA), EC 3.5.4.4
   Adenosine + H2O + H+ → Inosine + Ammonium  (cytosol)
   Genes: WP_000567490.1 or ECMP0215661_RS12385

4. Purine-Nucleoside Phosphorylase (Inosine) (PUNP5), EC 2.4.2.1, 2.4.2.15
   Inosine + phosphate ⇌ Hypoxanthine + alpha-D-Ribose 1-phosphate  (cytosol)
   Genes: ECMP0215661_RS20860 or ECMP0215661_RS08460 or (WP_000084573.1 or WP_000224879.1)

5. Purine-Nucleoside Phosphorylase (Deoxyinosine) (PUNP6), EC 2.4.2.1, 2.4.2.4
   Deoxyinosine + phosphate ⇌ 2-Deoxy-D-ribose 1-phosphate + Hypoxanthine  (cytosol)
   Genes: ECMP0215661_RS20860 or ECMP0215661_RS08460 or (WP_000084573.1 or WP_000224879.1)

6. Purine-Nucleoside Phosphorylase (Deoxyadenosine) (PUNP2), EC 2.4.2.1
   2-deoxyadenosine + phosphate ⇌ 2-Deoxy-D-ribose 1-phosphate + Adenine  (cytosol)
   Genes: ECMP0215661_RS20860 or ECMP0215661_RS08460 or (WP_000084573.1 or WP_000224879.1)

7. Purine-Nucleoside Phosphorylase (Deoxyguanosine) (PUNP4), EC 2.4.2.1, 2.4.2.4
   Deoxyguanosine + phosphate ⇌ 2-Deoxy-D-ribose 1-phosphate + Guanine  (cytosol)
   Genes: ECMP0215661_RS20860 or ECMP0215661_RS08460 or (WP_000224879.1 or WP_000084573.1)

8. Guanine Deaminase (GUAD), EC 3.5.4.3
   Guanine + H2O + H+ → Ammonium + Xanthine  (cytosol)
   Genes: (WP_001751546.1 or ECMP0215661_RS06085) or (ECMP0215661_RS12385 or WP_000567490.1)

9. Xanthine phosphoribosyltransferase, reversible (XPPTr), EC 2.4.2.22, 2.4.2.8
   Diphosphate + Xanthosine 5-phosphate ⇌ 5-Phospho-alpha-D-ribose 1-diphosphate + Xanthine  (cytosol)
   Genes: ECMP0215661_RS20140 or ECMP0215661_RS19335 or WP_001291990.1

10. Xanthine:NAD+ Oxidoreductase (r0502), EC 1.17.1.4
   H2O + NAD+ + Xanthine → H+ + NADH + Urate  (cytosol)
   Genes: ECMP0215661_RS19175 or (ECMP0215661_RS06160 and ECMP0215661_RS06165 and ECMP0215661_RS06170)

11. Purine-Nucleoside Phosphorylase (Guanosine) (PUNP3), EC 2.4.2.1, 2.4.2.15
   Guanosine + phosphate ⇌ Guanine + alpha-D-Ribose 1-phosphate  (cytosol)
   Genes: ECMP0215661_RS20860 or ECMP0215661_RS08460 or (WP_000224879.1 or WP_000084573.1)

12. Purine nucleoside:orthophosphate ribosyltransferase (PNSDOPRT)
   Nebularine + phosphate ⇌ Purine + alpha-D-Ribose 1-phosphate  (cytosol)
   Genes: WP_000224879.1 or WP_000084573.1

13. adenosine hydrolase (ADNUC), EC 3.2.2.8
   Adenosine + H2O → Adenine + D-ribose  (cytosol)
   Genes: ECMP0215661_RS09590 or ECMP0215661_RS20600

14. allantoinase (ALLTN), EC 3.5.2.5
   Allantoin + H2O → allantoate + H+  (cytosol)
   Genes: ECMP0215661_RS18240

15. 5-Nucleotidase (IMP) (NTD11), EC 3.1.3.5, 3.1.3.99
   H2O + IMP → Inosine + phosphate  (cytosol)
   Genes: ECMP0215661_RS18385

Genes: ECMP0215661_RS18195, ECMP0215661_RS18190, WP_000126534.1, ECMP0215661_RS15430, WP_000567490.1, ECMP0215661_RS12385, ECMP0215661_RS09590, ECMP0215661_RS20600, ECMP0215661_RS18240, WP_001751546.1, ECMP0215661_RS06085, ECMP0215661_RS18385, WP_000224879.1, WP_000084573.1, ECMP0215661_RS20860, ECMP0215661_RS08460, ECMP0215661_RS20140, ECMP0215661_RS19335, WP_001291990.1, ECMP0215661_RS19175, ECMP0215661_RS06160, ECMP0215661_RS06165, ECMP0215661_RS06170